Steroid degradation in Leptospira interrogans serovar Copenhageni str. Fiocruz L1-130
Subsystem of 267671.5 (emmamglass/PATHGENN), a genome-scale metabolic model of Leptospira interrogans serovar Copenhageni str. Fiocruz L1-130. It holds 3 reactions and 5 genes.
The model file names no subsystems; reactions are grouped by the subsystem or pathway that their identifiers have in BiGG, VMH, KEGG or MetaCyc, so a group may be only a fragment of its pathway.
The model names genes by KEGG entries, such as fre:Franean1_6241. These are probably homologs, not this organism's own genes.

reaction | equation | compartment | EC | gene rule | PMID
rxn16660_c: 3-Hydroxy-9,10-Secoandrosta-1,3,5(10)-Triene-9,17-Dione,Fmnh2:Oxygen Oxidoreductase | 3-HSA + FMNH2 + O2 => 3,4-Dihydroxy-9,10-secoandrosta-1,3,5(10)-triene-9,17-dione + H2O + FMN | cytosol | 1.14.14.12 | fre:Franean1_6241 | -
rxn01064_c: Cholesterol:oxygen oxidoreductase | Cholesterol + O2 => Cholestenone + H2O2 | cytosol | 1.1.3.6 | lil:LA_4009 or lic:LIC_13194 or lil:LA_3999 | -
rxn16758_c: Cholesterol:Nad+ 3-Oxidoreductase | NAD + Cholesterol <=> NADH + H+ + Cholestenone | cytosol | 1.1.1.145, 5.3.3.1 | mhad:B586_07090 | -

Genes: fre:Franean1_6241, lil:LA_4009, lic:LIC_13194, lil:LA_3999, mhad:B586_07090